One subsystem of 2702.194 (emmamglass/bacterialvaginosis_interactions), a genome-scale metabolic model of Gardnerella vaginalis: 64 reactions.
The model file names no subsystems; reactions are grouped by the subsystem or pathway that their identifiers have in BiGG, VMH, KEGG or MetaCyc, so a group may be only a fragment of its pathway.

1. all-trans-Octaprenyl diphosphate
   Farnesylfarnesylgeraniol [extracellular] <=> Farnesylfarnesylgeraniol [cytosol]

2. Trans-Rxnavi-26433.Ce.Brachyexp.Cpd0-1133_Cpd0-1133
   Celloheptaose [extracellular] <=> Celloheptaose [cytosol]

3. LalaDgluMdapDala (pentapeptide) transport via diffusion (extracellular to periplasm)
   L-alanine-D-glutamate-meso-2,6-diaminoheptanedioate-D-alanine [extracellular] <=> L-alanine-D-glutamate-meso-2,6-diaminoheptanedioate-D-alanine [cytosol]

4. Dipeptide transport (ala-gln)
   L-ala-L-gln [extracellular] <=> L-ala-L-gln [cytosol]

5. catechol transport via diffusion ( periplasm)
   Catechol [extracellular] <=> Catechol [cytosol]

6. Co(III) Reductase: S. oneidensis
   methymenaquinol 7 [extracellular] + 2 Co3+ [extracellular] <=> methylmenaquinone 7 [cytosol] + 2 H+ [cytosol] + 2 Co2+ [cytosol]

7. cobalt (Co+2) transport out via proton antiport (periplasm)
   H+ [extracellular] + Co2+ [extracellular] <=> H+ [cytosol] + Co2+ [cytosol]

8. Fe (III) Reductase (methylmenaquinone 7: 2H per 2 e-)
   2 fe3 [extracellular] + methymenaquinol 7 [extracellular] <=> 2 H+ [cytosol] + 2 Fe2+ [cytosol] + methylmenaquinone 7 [cytosol]

9. Sulfite Reductase (methylmenaquinone)
   Sulfite [extracellular] + 3 methymenaquinol 7 [extracellular] <=> 3 H2O [cytosol] + H2S [cytosol] + 3 methylmenaquinone 7 [cytosol]

10. Tetrathionate Reductase
   Tetrathionate [extracellular] + methymenaquinol 7 [extracellular] <=> 2 H2S2O3 [cytosol] + methylmenaquinone 7 [cytosol]

11. malate/oxaloacetate shuttle
   Oxaloacetate [extracellular] + L-Malate [extracellular] <=> Oxaloacetate [cytosol] + L-Malate [cytosol]

12. JM_Cre_733
   Citrate [extracellular] + Oxaloacetate [extracellular] + H+ [extracellular] <=> Oxaloacetate [cytosol] + H+ [cytosol] + Citrate [cytosol]

13. Mitochondrial thiamine pyrophosphate carrier 1
   TPP [extracellular] <=> TPP [cytosol]

14. dAMP transport via diffusion (extracellular to periplasm)
   dAMP [extracellular] <=> dAMP [cytosol]

15. fatty acid peroxisomal transport via ABC system
   Tetradecenoyl-CoA [extracellular] + H2O [extracellular] + ATP [cytosol] <=> ADP [cytosol] + Phosphate [cytosol] + H+ [cytosol] + Tetradecenoyl-CoA [cytosol]

16. Fructoselysine transport via proton symport (periplasm)
   fructoselysine [extracellular] + H+ [extracellular] <=> fructoselysine [cytosol] + H+ [cytosol]

17. squalene endoplamic reticular transport
   Supraene [extracellular] <=> Supraene [cytosol]

18. Dipeptide transport (met-ala)
   L-met-L-ala [extracellular] <=> L-met-L-ala [cytosol]

19. magnesium transport in/out via permease (no H+), EC 1.A.35.-.-
   Mg [extracellular] <=> Mg [cytosol]

20. 3-methyl-2-oxobutanoate transport, diffusion, mitochondrial
   3-Methyl-2-oxobutanoate [extracellular] <=> 3-Methyl-2-oxobutanoate [cytosol]

21. Quinolinate reversible mitochondrial transport
   Quinolinate [extracellular] <=> Quinolinate [cytosol]

22. 5-Methyltetrahydrofolate mitochondrial transport via diffusion
   5-Methyltetrahydrofolate [extracellular] <=> 5-Methyltetrahydrofolate [cytosol]

23. fatty acid peroxisomal transport
   tetracosanoate [extracellular] <=> tetracosanoate [cytosol]

24. TRANS-RXN0-479.cp
   Selenite [extracellular] + H2O [extracellular] + ATP [cytosol] <=> ADP [cytosol] + Phosphate [cytosol] + H+ [cytosol] + Selenite [cytosol]

25. Acyl-[acyl-carrier-protein] transporter, mitochondrial
   Acetyl-ACP [extracellular] <=> Acetyl-ACP [cytosol]

26. TRANS-RXN0-480.cp
   Selenocysteine [extracellular] <=> Selenocysteine [cytosol]

27. Transport of dethiobiotin, mitochondrial
   Dethiobiotin [extracellular] <=> Dethiobiotin [cytosol]

28. Intracellular_FADH2_transport
   FADH2 [extracellular] <=> FADH2 [cytosol]

29. L-Prolinylglycine transport via diffusion (extracellular to periplasm)
   L-Prolinylglycine [extracellular] <=> L-Prolinylglycine [cytosol]

30. -
   Malonyl-CoA [extracellular] <=> Malonyl-CoA [cytosol]

31. Chloride/Proton Antiport
   2 Cl- [extracellular] + H+ [extracellular] <=> H+ [cytosol] + 2 Cl- [cytosol]

32. Acyl-[acyl-carrier-protein] transporter
   hexadecanoyl-acp [extracellular] <=> hexadecanoyl-acp [cytosol]

33. calcium transport in/out via proton antiporter, EC 2.A.19.-.-
   Ca2+ [extracellular] + H+ [extracellular] <=> Ca2+ [cytosol] + H+ [cytosol]

34. sphinganine 1-phosphate endoplasmic reticular transport
   Sphinganine 1-phosphate [extracellular] <=> Sphinganine 1-phosphate [cytosol]

35. farnesyl diphosphate transport (mitochondrial)
   Farnesyldiphosphate [extracellular] <=> Farnesyldiphosphate [cytosol]

36. Light_rxn_1
   2 NADPH [cytosol] + O2 [cytosol] + 14 H+ [cytosol] => 2 H2O [extracellular] + 2 NADP [cytosol] + 12 H+ [extracellular]

37. manganese transport in via permease (no H+)
   Mn2+ [extracellular] <=> Mn2+ [cytosol]

38. Dipeptide transport (ala-leu)
   L-ala-L-leu [extracellular] <=> L-ala-L-leu [cytosol]

39. Dipeptide transport (ala-his)
   L-ala-L-his [extracellular] <=> L-ala-L-his [cytosol]

40. D-alanyl-D-alanine (DalaDala) transport via diffusion (extracellular to periplasm)
   Ala-Ala [extracellular] <=> Ala-Ala [cytosol]

41. TRANS-RXN0-478.cp
   Selenate [extracellular] + H2O [extracellular] + ATP [cytosol] <=> ADP [cytosol] + Phosphate [cytosol] + H+ [cytosol] + Selenate [cytosol]

42. UDP-N-acetyl-D-glucosamine transport via diffusion (extracellular to periplasm)
   UDP-N-acetylglucosamine [extracellular] <=> UDP-N-acetylglucosamine [cytosol]

43. 3-Methyl-2-oxopentanoate transport, diffusion, mitochondrial
   3MOP [extracellular] <=> 3MOP [cytosol]

44. Trans-Rxnbwi-115401.Cm.Maizeexp.So3_So3
   Sulfite [extracellular] <=> Sulfite [cytosol]

45. sulfate transport via sodium symport
   Sulfate [extracellular] + 2 Na+ [extracellular] <=> Sulfate [cytosol] + 2 Na+ [cytosol]

46. Cotransport of L-cysteine and H+
   2 H+ [extracellular] + 2 L-Cysteine [extracellular] <=> 2 H+ [cytosol] + 2 L-Cysteine [cytosol]

47. tryptophan uptake
   L-Tryptophan [extracellular] <=> L-Tryptophan [cytosol]

48. Cotransport of L-methionine and H+
   2 L-Methionine [extracellular] + 2 H+ [extracellular] <=> 2 L-Methionine [cytosol] + 2 H+ [cytosol]

49. -
   L-Glutamate [extracellular] + L-Proline [extracellular] <=> L-Glutamate [cytosol] + L-Proline [cytosol]

50. aspartate-glutamate peroxisomal shuttle
   L-Glutamate [extracellular] + L-Aspartate [extracellular] <=> L-Glutamate [cytosol] + L-Aspartate [cytosol]

51. Cotransport of L-histidine and H+
   2 H+ [extracellular] + 2 L-Histidine [extracellular] <=> 2 H+ [cytosol] + 2 L-Histidine [cytosol]

52. Cotransport of L-alanine and H+
   2 L-Alanine [extracellular] + 2 H+ [extracellular] <=> 2 L-Alanine [cytosol] + 2 H+ [cytosol]

53. L-lysine transport via diffusion (extracellular to periplasm)
   L-Lysine [extracellular] <=> L-Lysine [cytosol]

54. Cotransport of L-phenylalanine and H+
   2 L-Phenylalanine [extracellular] + 2 H+ [extracellular] <=> 2 L-Phenylalanine [cytosol] + 2 H+ [cytosol]

55. Trans-Rxnbwi-115637.Ce.Maizeexp.Tyr_Tyr, EC 2.A.3.1.-
   L-Tyrosine [extracellular] + H+ [extracellular] <=> H+ [cytosol] + L-Tyrosine [cytosol]

56. Cotransport of L-serine and H+
   2 L-Serine [extracellular] + 2 H+ [extracellular] <=> 2 L-Serine [cytosol] + 2 H+ [cytosol]

57. Cotransport of L-leucine and H+
   2 H+ [extracellular] + 2 L-Leucine [extracellular] <=> 2 H+ [cytosol] + 2 L-Leucine [cytosol]

58. D-Glucose Transport Via Pep:Pyr Pts
   D-Glucose [extracellular] + Phosphoenolpyruvate [cytosol] => Pyruvate [cytosol] + D-glucose-6-phosphate [cytosol]

59. Trans-Rxnbwi-115637.Ce.Maizeexp.Asn_Asn
   H+ [extracellular] + L-Asparagine [extracellular] <=> H+ [cytosol] + L-Asparagine [cytosol]

60. Trans-Rxnbwi-115637.Ce.Maizeexp.Val_Val
   H+ [extracellular] + L-Valine [extracellular] <=> H+ [cytosol] + L-Valine [cytosol]

61. sodium independent glutamine/arginine exchange
   L-Arginine [extracellular] + L-Glutamine [extracellular] <=> L-Arginine [cytosol] + L-Glutamine [cytosol]

62. L-threonine transport via diffusion (extracellular to periplasm)
   L-Threonine [extracellular] <=> L-Threonine [cytosol]

63. Cotransport of L-glycine and H+
   2 Glycine [extracellular] + 2 H+ [extracellular] <=> 2 Glycine [cytosol] + 2 H+ [cytosol]

64. Trans-Rxnbwi-115637.Ce.Maizeexp.Ile_Ile
   H+ [extracellular] + L-Isoleucine [extracellular] <=> H+ [cytosol] + L-Isoleucine [cytosol]

Subsystem: Transport